One subsystem of 2702.473 (emmamglass/bacterialvaginosis_interactions), a genome-scale metabolic model of Gardnerella vaginalis: 3 reactions and 3 genes.
The model file names no subsystems; reactions are grouped by the subsystem or pathway that their identifiers have in BiGG, VMH, KEGG or MetaCyc, so a group may be only a fragment of its pathway.
Gene identifiers with a prefix, such as gva:HMPREF0424_1100, appear to be sequence matches in KEGG and can belong to other species.

- ATP + L-Alanine + UDP-MurNAc => ADP + Phosphate + H+ + UDP-N-acetylmuramoyl-L-alanine in the cytosol. UDP-N-acetylmuramate:L-alanine ligase (ADP-forming) (EC 6.3.2.8), encoded by gva:HMPREF0424_1100.
- UDP-N-acetylmuramoyl-L-alanine + D-Glutamate + ATP => UDP-N-acetylmuramoyl-L-alanyl-D-glutamate + ADP + Phosphate + H+ in the cytosol. UDP-N-acetylmuramoyl-L-alanine:D-glutamate ligase(ADP-forming) (EC 6.3.2.9), encoded by gva:HMPREF0424_1103.
- L-Glutamate <=> D-Glutamate in the cytosol. Glutamate Racemase (EC 5.1.1.3), encoded by gva:HMPREF0424_0440.

Genes: gva:HMPREF0424_1103, gva:HMPREF0424_1100, gva:HMPREF0424_0440

Subsystem: D-Glutamine and D-glutamate metabolism